Path2Models BMID000000140692: Butanoate metabolism
Organism: Ignicoccus hospitalis (strain KIN4/I / DSM 18386 / JCM 14125)
16 reactions and 20 genes.
The model assigns no subsystems; reactions are grouped by the KEGG pathway of their KEGG reaction, so a group may be only a fragment of its pathway. Arrows are two-way because the pipeline did not curate directions.

1. acetyl-CoA:acetoacetyl-CoA C-acetyltransferase (thioester-hydrolysing, carboxymethyl-forming), EC 2.3.3.10, 4.1.3.5
   H(+) + CoA + (3S)-3-hydroxy-3-methylglutaryl-CoA(5-) <=> acetoacetyl-CoA(4-) + H2O + acetyl-CoA(4-)  (intracellular)
   Genes: IGNI_RS01945

2. Acetyl-CoA:acetyl-CoA C-acetyltransferase, EC 2.3.1.16, 2.3.1.9
   CoA + acetoacetyl-CoA(4-) <=> 2 acetyl-CoA(4-)  (intracellular)
   Genes: IGNI_RS07270

3. pyruvate:ferredoxin 2-oxidoreductase (CoA-acetylating), EC 1.2.7.-, 1.2.7.1
   H(+) + CO(2) + reduced ferredoxin + acetyl-CoA(4-) <=> CoA + oxidized ferredoxin + pyruvate  (intracellular)
   Genes: IGNI_RS06465 or IGNI_RS06470 or IGNI_RS06475 or porB or MetaCyc_GHYN_1291_MONOMER or MetaCyc_GHYN_1292_MONOMER or MetaCyc_GHYN_1293_MONOMER or MetaCyc_GHYN_1294_MONOMER

4. pyruvate:pyruvate acetaldehydetransferase (decarboxylating), EC 2.2.1.6, 4.1.3.18
   H(+) + 2 pyruvate <=> CO(2) + 2-acetyllactate  (intracellular)
   Genes: ilvB or IGNI_RS05650 or MetaCyc_GHYN_1128_MONOMER

5. Acetyl-CoA:formate C-acetyltransferase, EC 1.97.1.4, 2.3.1.54
   CoA + pyruvate <=> acetyl-CoA(4-) + formate  (intracellular)
   Genes: IGNI_RS06465 or IGNI_RS06470 or IGNI_RS06475 or porB

6. Butanoyl-CoA:acetate CoA-transferase, EC 2.8.3.8
   acetyl-CoA(4-) + butyrate <=> butanoyl-CoA + acetate  (intracellular)

7. (S)-3-Hydroxybutanoyl-CoA:NAD+ oxidoreductase, EC 1.1.1.157, 1.1.1.211, 1.1.1.35
   H(+) + NADH(2-) + acetoacetyl-CoA(4-) <=> (S)-3-hydroxybutanoyl-CoA(4-) + NAD(+)  (intracellular)
   Genes: IGNI_RS05445

8. (S)-3-Hydroxybutanoyl-CoA hydro-lyase, EC 4.2.1.-, 4.2.1.116, 4.2.1.17, 4.2.1.55
   H2O + crotonoyl-CoA(4-) <=> (S)-3-hydroxybutanoyl-CoA(4-)  (intracellular)
   Genes: IGNI_RS05445 or MetaCyc_GHYN_1088_MONOMER

9. (S)-3-Hydroxybutanoyl-CoA:NADP+ oxidoreductase, EC 1.1.1.157, 1.1.1.35
   H(+) + acetoacetyl-CoA(4-) + NADPH <=> (S)-3-hydroxybutanoyl-CoA(4-) + NADP(+)  (intracellular)
   Genes: IGNI_RS05445

10. R09281, EC 1.1.1.-, 1.1.1.19, 1.1.1.n11, 1.2.1.-
   H(+) + 4-oxobutanoate + NADPH <=> NADP(+) + 4-hydroxybutyrate  (intracellular)

11. R03545, EC 1.1.1.-
   H(+) + butanal + NADPH <=> butan-1-ol + NADP(+)  (intracellular)

12. R03544, EC 1.1.1.-
   H(+) + NADH(2-) + butanal <=> butan-1-ol + NAD(+)  (intracellular)

13. Vinylacetyl-CoA delta3-delta2-isomerase, EC 5.3.3.3
   crotonoyl-CoA(4-) <=> vinylacetyl-CoA(4-)  (intracellular)
   Genes: IGNI_RS03095 or MetaCyc_GHYN_615_MONOMER

14. 4-hydroxybutanoyl-CoA hydro-lyase, EC 4.2.1.120
   H2O + vinylacetyl-CoA(4-) <=> 4-hydroxybutyryl-CoA(4-)  (intracellular)
   Genes: IGNI_RS03095 or MetaCyc_GHYN_615_MONOMER

15. Succinate:ubiquinone oxidoreductase, EC 1.3.5.1
   succinate(2-) + Ubiquinone <=> Ubiquinol + fumarate(2-)  (intracellular)
   Genes: IGNI_RS01425 or IGNI_RS02175 or IGNI_RS02310

16. (3R)-3-Hydroxybutanoyl-CoA hydro-lyase, EC 1.1.1.36, 4.2.1.55
   H2O + crotonoyl-CoA(4-) <=> (R)-3-hydroxybutanoyl-CoA(4-)  (intracellular)
   Genes: MetaCyc_GHYN_1088_MONOMER